filtered-Reactions.tbl (DriesClose/Validation-PaRMMoSaHN): inosine-5'-phosphate biosynthesis I
Organism: an organism or community that the file does not name
9 reactions and 5 genes.

- Adenylosuccinate <=> AMP + Fumarate in the cytosol. N6-(1,2-dicarboxyethyl)AMP AMP-lyase (fumarate-forming) (EC 4.3.2.2), encoded by KDHFCO_04125.
- SAICAR <=> H+ + Fumarate + AICAR in the cytosol. 1-(5'-Phosphoribosyl)-5-amino-4-(N-succinocarboxamide)-imidazole AMP-lyase (EC 4.3.2.2), encoded by KDHFCO_04125.
- 10-Formyltetrahydrofolate + AICAR <=> Tetrahydrofolate + FAICAR in the cytosol. 10-Formyltetrahydrofolate:5'-phosphoribosyl-5-amino-4-imidazolecarboxamide formyltransferase (EC 2.1.2.3), encoded by KDHFCO_05210.
- H2O + IMP <=> FAICAR in the cytosol. IMP 1,2-hydrolase (decyclizing) (EC 3.5.4.10), encoded by KDHFCO_05210.
- ATP + H2CO3 + AIR => Phosphate + H+ + ADP + 5-phosphoribosyl-5-carboxyaminoimidazole in the cytosol. 5-amino-1-(5-phospho-D-ribosyl)imidazole:carbon-dioxide ligase (ADP-forming) (EC 6.3.4.18), encoded by KDHFCO_05250.
- 5-phosphoribosyl-5-carboxyaminoimidazole <=> 5'-Phosphoribosyl-4-carboxy-5-aminoimidazole in the cytosol. 5-carboxyamino-1-(5-phospho-D-ribosyl)imidazole carboxymutase (EC 5.4.99.18), encoded by KDHFCO_05245.
- ATP + L-Aspartate + 5'-Phosphoribosyl-4-carboxy-5-aminoimidazole => Phosphate + H+ + ADP + SAICAR in the cytosol. 1-(5-Phosphoribosyl)-5-amino-4-carboxyimidazole:L-aspartate ligase (ADP-forming) (EC 6.3.2.6), encoded by KDHFCO_05085.
- ATP + H2CO3 + AIR => Phosphate + H+ + ADP + 5'-Phosphoribosyl-4-carboxy-5-aminoimidazole in the cytosol. NCAIR synthetase and NCAIR mutase (EC 6.3.4.18), encoded by KDHFCO_05250.
- H2O + CO2 + ATP + AIR => Phosphate + 2 H+ + ADP + 5'-Phosphoribosyl-4-carboxy-5-aminoimidazole in the cytosol. phosphoribosylaminoimidazole carboxylase (ATP-dependent) (EC 6.3.4.18), encoded by KDHFCO_05250.